# Homologous recombination - Chlamydia trachomatis K/SotonK1
KEGG pathway ctrk03440
Organism: Chlamydia trachomatis K/SotonK1 (Prokaryotes > Bacteria > Chlamydiota > Chlamydia)
Projected from a reference pathway through KEGG orthologs, so not all of it need apply to this organism.
Class: Genetic Information Processing > Replication and repair

Genes:
SOTONK1_00471: ssDNA exonuclease RecJ [K07462; EC 3.1.-.-]
SOTONK1_00046: single-stranded DNA-binding protein [K03111]
SOTONK1_00077: recombination protein F [K03629]
SOTONK1_00496: DNA repair protein RecO [K03584]
SOTONK1_00249: recombination protein RecR [K06187]
SOTONK1_00688: recombinase A [K03553]
SOTONK1_00531: Holliday junction DNA helicase RuvA [K03550]
SOTONK1_00042: Holliday junction DNA helicase RuvB [K03551; EC 5.6.2.4]
SOTONK1_00532: Holliday junction resolvase [K01159; EC 3.1.21.10]
SOTONK1_00677: exonuclease V subunit beta [K03582; EC 3.1.11.5]
SOTONK1_00678: Exonuclease V gamma subunit [K03583; EC 3.1.11.5]
SOTONK1_00690: exonuclease V subunit alpha [K03581; EC 3.1.11.5]
SOTONK1_00035: exonuclease V subunit alpha [K03581; EC 3.1.11.5]
SOTONK1_00577: DNA polymerase III subunit alpha [K02337; EC 2.7.7.7]
SOTONK1_00078: DNA polymerase III subunit beta [K02338; EC 2.7.7.7]
SOTONK1_00349: DNA polymerase III subunits gamma and tau [K02343; EC 2.7.7.7]
SOTONK1_00192: DNA polymerase III subunit delta' [K02343; EC 2.7.7.7]
SOTONK1_00049: hypothetical protein [K02340; EC 2.7.7.7]
SOTONK1_00567: DNA polymerase III subunit epsilon [K02342; EC 2.7.7.7]
SOTONK1_00270: DNA polymerase III subunit epsilon [K02342; EC 2.7.7.7]
SOTONK1_00831: primosome assembly protein PriA [K04066; EC 5.6.2.4]
